Unassigned in Escherichia coli DEC2D
Subsystem of AGORA2 Escherichia coli DEC2D, a genome-scale metabolic model of Escherichia coli DEC2D, version 2.01. It holds 5 reactions and 8 genes.

1. Propanoate:CoA ligase (AMP-forming) irreversible (r0318i)
   ATP + H+ + Propionate → Propinol adenylate + Diphosphate  (cytosol)
   Genes: BE94_RS01395 or WP_000078221.1

2. Propinol Adenylate:Coa Ligase (AMP-Forming) Ec:6.2.1.17 Ec:6.2.1.1 (r0220)
   Propinol adenylate + CoA ⇌ AMP + H+ + Propanoyl-CoA  (cytosol)
   Genes: WP_000078221.1 or BE94_RS01395
   MetaNetX MNXR5630

3. ATP:(R)-Glycerate 3-Phosphotransferase Ec:2.7.1.31 (r0339)
   ATP + D-glycerate → 3-Phospho-D-glycerate + ADP + H+  (cytosol)
   Genes: (WP_001339221.1 or BE94_RS19845) or (BE94_RS14565 or BE94_RS09805 or WP_001339630.1)
   MetaNetX MNXR2756

4. Isocitrate:NADP+ Oxidoreductase (Decarboxylating) Ec:1.1.1.42 (r0422)
   Isocitrate + NADP+ ⇌ oxalatosuccinate(3-) + H+ + NADPH  (cytosol)
   Genes: BE94_RS12285
   KEGG R01899; MetaNetX MNXR105340

5. Oxalosuccinate:NADP+ Oxidoreductase (Decarboxylating) Ec:1.1.1.42 (r0082)
   oxalatosuccinate(3-) + H+ → 2-Oxoglutarate + CO2  (cytosol)
   Genes: BE94_RS12285
   KEGG R00268; MetaNetX MNXR105305